MGYG000314960.gff (ParkinsonLab/ChickenGIT_modeling): UDP-N-acetylmuramoyl-pentapeptide biosynthesis II (lysine-containing)
Organism: an organism or community that the file does not name
8 reactions and 6 genes.

reaction | equation | compartment | EC | gene rule | PMID
rxn00461_c0: Phosphoenolpyruvate:UDP-N-acetyl-D-glucosamine 1-carboxyvinyl-transferase | UDP-N-acetylglucosamine + Phosphoenolpyruvate => Phosphate + UDP-N-acetylglucosamine enolpyruvate | cytosol | 2.5.1.7 | MGYG000314960_21_16285_17523 | -
rxn02284_c0: UDP-N-acetylmuramate:NADP+ oxidoreductase | H+ + NADH + UDP-N-acetylglucosamine enolpyruvate => NAD + UDP-MurNAc | cytosol | 1.3.1.98, 1.1.1.158 | MGYG000314960_2_48070_48915 | -
rxn02286_c0: UDP-N-acetylmuramate:L-alanine ligase (ADP-forming) | ATP + L-Alanine + UDP-MurNAc => Phosphate + H+ + ADP + UDP-N-acetylmuramoyl-L-alanine | cytosol | 6.3.2.8 | MGYG000314960_4_5640_4300 | -
rxn02285_c0: UDP-N-acetylmuramate:NADP+ oxidoreductase | H+ + NADPH + UDP-N-acetylglucosamine enolpyruvate => NADP + UDP-MurNAc | cytosol | 1.3.1.98, 1.1.1.158 | MGYG000314960_2_48070_48915 | -
rxn00851_c0: D-AlanineD-Alanine ligase (ADP-forming) | ATP + 2 D-Alanine => Phosphate + H+ + ADP + Ala-Ala | cytosol | 6.3.2.4 | MGYG000314960_17_18946_17930 | -
rxn03140_c0: UDP-N-acetylmuramoyl-L-alanyl-D-glutamyl-L-lysine:alanyl-D-alanine ligase (ADP-forming) | ATP + Ala-Ala + UDP-N-acetylmuramoyl-L-alanyl-D-glutamyl-L-lysine => Phosphate + H+ + ADP + UDP-N-acetylmuramoyl-L-alanyl-D-glutamyl-L-lysyl-D-alanyl-D-alanine | cytosol | 6.3.2.10 | MGYG000314960_17_20269_18965 | -
rxn03164_c0: UDP-N-acetylmuramoyl-L-alanyl-D-glutamyl-meso-2,6-diaminoheptanedioate:D-alanyl-D-alanine ligase(ADP-forming) | ATP + Ala-Ala + UDP-N-acetylmuramoyl-L-alanyl-D-gamma-glutamyl-meso-2-6-diaminopimelate => Phosphate + H+ + ADP + UDP-N-acetylmuramoyl-L-alanyl-D-glutamyl-6-carboxy-L-lysyl-D-alanyl- D-alanine | cytosol | 6.3.2.10 | MGYG000314960_17_20269_18965 | -
rxn02009_c0: UDP-N-acetylmuramoyl-L-alanyl-D-glutamate:L-lysine gamma-ligase (ADP-forming) | ATP + L-Lysine + UDP-N-acetylmuramoyl-L-alanyl-D-glutamate => Phosphate + H+ + ADP + UDP-N-acetylmuramoyl-L-alanyl-D-glutamyl-L-lysine | cytosol | 6.3.2.7 | MGYG000314960_16_26553_27920 | -